2-Oxocarboxylic acid metabolism - Apis dorsata (giant honeybee)
KEGG pathway adr01210
Organism: Apis dorsata (giant honeybee) (Eukaryotes > Animals > Insects > Hymenoptera)
Genes are placed on KEGG's reference pathway by orthology. The organism may not use every step.
Only part of this genome's gene assignments is listed here.
Class: Pathway map

2-Oxocarboxylic acids, also called 2-oxo acids and alpha-keto acids, are the most elementary set of metabolites that includes pyruvate (2-oxopropanoate), 2-oxobutanoate, oxaloacetate (2-oxosuccinate) and 2-oxoglutarate. This diagram illustrates the architecture of chain extension and modification reaction modules for 2-oxocarboxylic acids. The chain extension module RM001 is a tricarboxylic pathway where acetyl-CoA derived carbon is used to extend the chain length by one. The chain modification modules RM002 (including RM032) and RM033, together with a reductive amination step (RC00006 or RC00036), generate basic and branched-chain amino acids, respectively. The modification module RM030 is used in the biosynthesis of glucosinolates, a class of plant secondary metabolites, for conversion to oxime followed by addition of thio-glucose moiety. Furthermore, the chain extension from 2-oxoadipate to 2-oxosuberate is followed by coenzyme B biosynthesis in methonogenic archaea.

Citrate cycle, first carbon oxidation, oxaloacetate => 2-oxoglutarate (module M00010, complete in this genome)
1. Oxaloacetate + Acetyl-CoA => Citrate. Citrate + CoA <=> Acetyl-CoA + H2O + Oxaloacetate (R00351, EC 2.3.3.1). Catalysed by citrate synthase: 102673317, kdn (102674782).
2. Citrate => Isocitrate. Citrate <=> cis-Aconitate + H2O (R01325, EC 4.2.1.3). Catalysed by aconitate hydratase: 102671693, 102672406. Then: Isocitrate <=> cis-Aconitate + H2O (R01900, EC 4.2.1.3). Catalysed by aconitate hydratase: 102671693, 102672406. Alternatively: Citrate <=> Isocitrate (R01324, EC 4.2.1.3). Catalysed by aconitate hydratase: 102671693, 102672406.
3. Isocitrate => 2-Oxoglutarate. Isocitrate + NADP+ <=> Oxalosuccinate + NADPH + H+ (R01899, EC 1.1.1.42). Catalysed by isocitrate dehydrogenase: Idh (102680769). Then: Oxalosuccinate <=> 2-Oxoglutarate + CO2 (R00268, EC 1.1.1.42). Catalysed by isocitrate dehydrogenase: Idh. Alternatively: Isocitrate + NADP+ <=> 2-Oxoglutarate + CO2 + NADPH + H+ (R00267, EC 1.1.1.42). Catalysed by isocitrate dehydrogenase: Idh. Alternatively: Isocitrate + NAD+ <=> 2-Oxoglutarate + CO2 + NADH + H+ (R00709, EC 1.1.1.41). Catalysed by isocitrate dehydrogenase (NAD+): Idh3a (102674988), Idh3g (102677738), Idh3b (102680960).

Further reactions
3-Methyl-2-oxobutanoic acid <=> L-Valine. L-Valine + 2-Oxoglutarate <=> 3-Methyl-2-oxobutanoic acid + L-Glutamate (R01214, EC 2.6.1.42). Catalysed by branched-chain amino acid aminotransferase: Bcat (102678494).
(S)-3-Methyl-2-oxopentanoic acid <=> L-Isoleucine. L-Isoleucine + 2-Oxoglutarate <=> (S)-3-Methyl-2-oxopentanoic acid + L-Glutamate (R02199, EC 2.6.1.42). Catalysed by branched-chain amino acid aminotransferase: Bcat.
N-Acetylornithine => L-Ornithine. N-Acetylornithine + H2O <=> Acetate + L-Ornithine (R00669, EC 3.5.1.14). Catalysed by aminoacylase: 102673709.
2-Oxoglutarate <=> L-Glutamate. L-Alanine + 2-Oxoglutarate <=> Pyruvate + L-Glutamate (R00258, EC 2.6.1.2). Catalysed by alanine transaminase: 102670596.
Links 2-Oxoglutarate + L-Phenylalanine and L-Glutamate + Phenylpyruvate. L-Phenylalanine + 2-Oxoglutarate <=> Phenylpyruvate + L-Glutamate (R00694, EC 2.6.1.1). Catalysed by aspartate aminotransferase, cytoplasmic: Got1 (102675388); aspartate aminotransferase, mitochondrial: Got2 (102674254).
Links 2-Oxoglutarate + L-Tyrosine and L-Glutamate + 3-(4-Hydroxyphenyl)pyruvate. L-Tyrosine + 2-Oxoglutarate <=> 3-(4-Hydroxyphenyl)pyruvate + L-Glutamate (R00734, EC 2.6.1.1). Catalysed by aspartate aminotransferase, cytoplasmic: Got1; aspartate aminotransferase, mitochondrial: Got2.
2-Oxoglutarate => Succinyl-CoA. 2-Oxoglutarate + CoA + NAD+ <=> Succinyl-CoA + CO2 + NADH + H+ (R08549, EC 1.2.1.105). Catalysed by 2-oxoglutarate dehydrogenase E1 component: Nc73EF (102673749), 102677914; dihydrolipoyl dehydrogenase: 102681062, 102681718; 2-oxoglutarate dehydrogenase E2 component (dihydrolipoamide succinyltransferase): 102678138.
2-Oxoadipate => Glutaryl-CoA. 2-Oxoadipate + CoA + NAD+ <=> Glutaryl-CoA + CO2 + NADH + H+ (R01933, EC 1.2.1.-). Catalysed by dihydrolipoyl dehydrogenase: 102681062, 102681718; 2-oxoglutarate dehydrogenase E2 component (dihydrolipoamide succinyltransferase): 102678138; 2-oxoadipate dehydrogenase E1 component: 102674531.
Pyruvate => Acetyl-CoA. Pyruvate + CoA + NAD+ <=> Acetyl-CoA + CO2 + NADH + H+ (R00209, EC 1.2.1.104). Catalysed by pyruvate dehydrogenase E1 component subunit alpha: 102672298, 102674952; pyruvate dehydrogenase E1 component subunit beta: 102672551, Pdhb (102674287); dihydrolipoyl dehydrogenase: 102681062, 102681718; pyruvate dehydrogenase E2 component (dihydrolipoyllysine-residue acetyltransferase): muc (102676597), 102678065.
3-Methyl-2-oxobutanoic acid => 2-Methylpropanoyl-CoA. 3-Methyl-2-oxobutanoic acid + CoA + NAD+ <=> 2-Methylpropanoyl-CoA + CO2 + NADH + H+ (R01210, EC 1.2.1.25). Catalysed by 2-oxoisovalerate dehydrogenase E1 component subunit alpha: BckdhA (102675381); 2-oxoisovalerate dehydrogenase E1 component subunit beta: BckdhB (102678947); dihydrolipoyl dehydrogenase: 102681062, 102681718; 2-oxoisovalerate dehydrogenase E2 component (dihydrolipoyl transacylase): Dbct (102679664).
2-Oxobutanoate <=> (S)-2-Aminobutanoate. (S)-2-Aminobutanoate + 2-Oxoglutarate <=> 2-Oxobutanoate + L-Glutamate (R10991, EC 2.6.1.42). Catalysed by branched-chain amino acid aminotransferase: Bcat.
2-Oxobutanoate <=> (S)-2-Aminobutanoate. L-Alanine + 2-Oxobutanoate <=> Pyruvate + (S)-2-Aminobutanoate (R10992, EC 2.6.1.44). Catalysed by alanine-glyoxylate transaminase / (R)-3-amino-2-methylpropionate-pyruvate transaminase: 102677809.
(S)-3-Methyl-2-oxopentanoic acid => (S)-2-Methylbutanoyl-CoA. (S)-3-Methyl-2-oxopentanoic acid + CoA + NAD+ <=> (S)-2-Methylbutanoyl-CoA + CO2 + NADH + H+ (R03171, EC 1.2.1.25). Catalysed by 2-oxoisovalerate dehydrogenase E1 component subunit alpha: BckdhA; 2-oxoisovalerate dehydrogenase E1 component subunit beta: BckdhB; dihydrolipoyl dehydrogenase: 102681062, 102681718; 2-oxoisovalerate dehydrogenase E2 component (dihydrolipoyl transacylase): Dbct.
Oxaloacetate <=> L-Aspartate. L-Aspartate + 2-Oxoglutarate <=> Oxaloacetate + L-Glutamate (R00355, EC 2.6.1.1). Catalysed by aspartate aminotransferase, cytoplasmic: Got1; aspartate aminotransferase, mitochondrial: Got2.
4-Methyl-2-oxopentanoate <=> L-Leucine. L-Leucine + 2-Oxoglutarate <=> 4-Methyl-2-oxopentanoate + L-Glutamate (R01090, EC 2.6.1.42). Catalysed by branched-chain amino acid aminotransferase: Bcat.
4-Methyl-2-oxopentanoate => 3-Methylbutanoyl-CoA. 4-Methyl-2-oxopentanoate + CoA + NAD+ <=> 3-Methylbutanoyl-CoA + CO2 + NADH + H+ (R01651, EC 1.2.1.25). Catalysed by 2-oxoisovalerate dehydrogenase E1 component subunit alpha: BckdhA; 2-oxoisovalerate dehydrogenase E1 component subunit beta: BckdhB; dihydrolipoyl dehydrogenase: 102681062, 102681718; 2-oxoisovalerate dehydrogenase E2 component (dihydrolipoyl transacylase): Dbct.
L-Alanine <=> Pyruvate. L-Alanine + Glyoxylate <=> Pyruvate + Glycine (R00369, EC 2.6.1.44). Catalysed by alanine-glyoxylate transaminase / (R)-3-amino-2-methylpropionate-pyruvate transaminase: 102677809; alanine-glyoxylate transaminase / serine-glyoxylate transaminase / serine-pyruvate transaminase: Agxt (102679677).
Links 2-Oxo-5-methylthiopentanoic acid and Homomethionine. 2-Oxo-5-methylthiopentanoic acid + L-Amino acid <=> Homomethionine + 2-Oxo acid (R08622, EC 2.6.1.-). Catalysed by branched-chain amino acid aminotransferase: Bcat.
Links 2-Oxo-6-methylthiohexanoic acid and Dihomomethionine. 2-Oxo-6-methylthiohexanoic acid + L-Amino acid <=> Dihomomethionine + 2-Oxo acid (R08626, EC 2.6.1.-). Catalysed by branched-chain amino acid aminotransferase: Bcat.

Modules complete in this genome
Citrate cycle, first carbon oxidation, oxaloacetate => 2-oxoglutarate (M00010)
Citrate cycle, second carbon oxidation, 2-oxoglutarate => oxaloacetate (M00011)
Pyruvate oxidation, pyruvate => acetyl-CoA (M00307)

Related pathways
Citrate cycle (TCA cycle); Arginine biosynthesis; Alanine, aspartate and glutamate metabolism; Glycine, serine and threonine metabolism; Cysteine and methionine metabolism; Valine, leucine and isoleucine biosynthesis; Lysine degradation; Pyruvate metabolism; Propanoate metabolism
